A KEGG organism pathway
Organism: Sinorhizobium meliloti Rm41 (Prokaryotes > Bacteria > Alphaproteobacteria > Sinorhizobium) (part 5 of 10)
The steps and any description are KEGG's general ones. This genome's genes are matched to them by orthology.

## Reaction sequence 70
(1) ADP <=> dADP. dADP + Thioredoxin disulfide + H2O <=> Thioredoxin + ADP (R02017, EC 1.17.4.1). Catalysed by ribonucleoside-diphosphate reductase alpha chain: nrd (BN406_01288).
(2) dADP <=> dATP. ATP + dADP <=> ADP + dATP (R01137, EC 2.7.4.6). Catalysed by nucleoside-diphosphate kinase: ndk.
(3) New starting compound: GDP <=> dGDP. dGDP + Thioredoxin disulfide + H2O <=> GDP + Thioredoxin (R02019, EC 1.17.4.1). Catalysed by ribonucleoside-diphosphate reductase alpha chain: nrd.
(4) dGDP <=> dGTP. ATP + dGDP <=> ADP + dGTP (R01857, EC 2.7.4.6). Catalysed by nucleoside-diphosphate kinase: ndk.
(5) New starting compound: CDP <=> dCDP. dCDP + Thioredoxin disulfide + H2O <=> Thioredoxin + CDP (R02024, EC 1.17.4.1). Catalysed by ribonucleoside-diphosphate reductase alpha chain: nrd.
(6) dCDP <=> dCTP. ATP + dCDP <=> ADP + dCTP (R02326, EC 2.7.4.6). Catalysed by nucleoside-diphosphate kinase: ndk.
(7) New starting compound: UDP <=> dUDP. dUDP + Thioredoxin disulfide + H2O <=> Thioredoxin + UDP (R02018, EC 1.17.4.1). Catalysed by ribonucleoside-diphosphate reductase alpha chain: nrd.
(8) dUDP <=> dUTP. ATP + dUDP <=> ADP + dUTP (R02331, EC 2.7.4.6). Catalysed by nucleoside-diphosphate kinase: ndk.

## Reaction sequence 71 (genes listed for only part of it)
(1) D-Glyceraldehyde 3-phosphate + Pyruvate <=> 1-Deoxy-D-xylulose 5-phosphate. Pyruvate + D-Glyceraldehyde 3-phosphate <=> 1-Deoxy-D-xylulose 5-phosphate + CO2 (R05636, EC 2.2.1.7). Catalysed by 1-deoxy-D-xylulose-5-phosphate synthase: dxs (BN406_00535).
(2) 1-Deoxy-D-xylulose 5-phosphate <=> 2-C-Methyl-D-erythritol 4-phosphate. 2-C-Methyl-D-erythritol 4-phosphate + NADP+ <=> 1-Deoxy-D-xylulose 5-phosphate + NADPH + H+ (R05688, EC 1.1.1.267). Catalysed by 1-deoxy-D-xylulose-5-phosphate reductoisomerase: dxr (BN406_02844).
(3) 2-C-Methyl-D-erythritol 4-phosphate <=> 4-(Cytidine 5'-diphospho)-2-C-methyl-D-erythritol. 2-C-Methyl-D-erythritol 4-phosphate + CTP <=> 4-(Cytidine 5'-diphospho)-2-C-methyl-D-erythritol + Diphosphate (R05633, EC 2.7.7.60). Catalysed by 2-C-methyl-D-erythritol 4-phosphate cytidylyltransferase / 2-C-methyl-D-erythritol 2,4-cyclodiphosphate synthase: ispDF (BN406_01188).
(4) 4-(Cytidine 5'-diphospho)-2-C-methyl-D-erythritol <=> 2-Phospho-4-(cytidine 5'-diphospho)-2-C-methyl-D-erythritol. 4-(Cytidine 5'-diphospho)-2-C-methyl-D-erythritol + ATP <=> 2-Phospho-4-(cytidine 5'-diphospho)-2-C-methyl-D-erythritol + ADP (R05634, EC 2.7.1.148). Catalysed by 4-diphosphocytidyl-2-C-methyl-D-erythritol kinase: ipk (BN406_00498).
(5) 2-Phospho-4-(cytidine 5'-diphospho)-2-C-methyl-D-erythritol <=> 2-C-Methyl-D-erythritol 2,4-cyclodiphosphate. 2-Phospho-4-(cytidine 5'-diphospho)-2-C-methyl-D-erythritol <=> 2-C-Methyl-D-erythritol 2,4-cyclodiphosphate + CMP (R05637, EC 4.6.1.12). Catalysed by 2-C-methyl-D-erythritol 4-phosphate cytidylyltransferase / 2-C-methyl-D-erythritol 2,4-cyclodiphosphate synthase: ispDF.
(6) 2-C-Methyl-D-erythritol 2,4-cyclodiphosphate <=> 1-Hydroxy-2-methyl-2-butenyl 4-diphosphate. 2-C-Methyl-D-erythritol 2,4-cyclodiphosphate + 2 Reduced ferredoxin <=> 1-Hydroxy-2-methyl-2-butenyl 4-diphosphate + H2O + 2 Oxidized ferredoxin (R08689, EC 1.17.7.1). Catalysed by (E)-4-hydroxy-3-methylbut-2-enyl-diphosphate synthase: ispG (BN406_03071). Alternatively: 1-Hydroxy-2-methyl-2-butenyl 4-diphosphate + H2O + Oxidized flavodoxin <=> 2-C-Methyl-D-erythritol 2,4-cyclodiphosphate + Reduced flavodoxin (R10859, EC 1.17.7.3). Catalysed by (E)-4-hydroxy-3-methylbut-2-enyl-diphosphate synthase: ispG.
(7) 1-Hydroxy-2-methyl-2-butenyl 4-diphosphate <=> Isopentenyl diphosphate. 1-Hydroxy-2-methyl-2-butenyl 4-diphosphate + 2 Reduced ferredoxin + 2 H+ <=> Isopentenyl diphosphate + 2 Oxidized ferredoxin + H2O (R05884, EC 1.17.7.4). Catalysed by 4-hydroxy-3-methylbut-2-en-1-yl diphosphate reductase: ispH (BN406_00567).
(8) Isopentenyl diphosphate <=> Dimethylallyl diphosphate. Reaction R01123. No gene is listed for this step.

## Reaction sequence 72 (genes listed for only part of it)
(1) Malonyl-[acyl-carrier protein] <=> Malonyl-[acp] methyl ester. Reaction R09543. No gene is listed for this step.
(2) Malonyl-[acp] methyl ester <=> 3-Ketoglutaryl-[acp] methyl ester. Malonyl-[acp] methyl ester + Malonyl-[acyl-carrier protein] <=> 3-Ketoglutaryl-[acp] methyl ester + CO2 + Acyl-carrier protein (R10115, EC 2.3.1.179, 2.3.1.41). Catalysed by 3-oxoacyl-[acyl-carrier-protein] synthase I: fabB; 3-oxoacyl-[acyl-carrier-protein] synthase II: fabF, BN406_01668, BN406_01669.
(3) 3-Ketoglutaryl-[acp] methyl ester <=> 3-Hydroxyglutaryl-[acp] methyl ester. 3-Ketoglutaryl-[acp] methyl ester + NADPH + H+ <=> 3-Hydroxyglutaryl-[acp] methyl ester + NADP+ (R10116, EC 1.1.1.100). Catalysed by 3-oxoacyl-[acyl-carrier protein] reductase: nodG, BN406_01391, BN406_02869, BN406_03494, BN406_03670, BN406_03731, BN406_03760, BN406_03856, BN406_03879, BN406_04355, BN406_06191, BN406_06222, BN406_06762.
(4) 3-Hydroxyglutaryl-[acp] methyl ester <=> Enoylglutaryl-[acp] methyl ester. 3-Hydroxyglutaryl-[acp] methyl ester <=> Enoylglutaryl-[acp] methyl ester + H2O (R10117, EC 4.2.1.59). Catalysed by 3-hydroxyacyl-[acyl-carrier-protein] dehydratase: fabZ, BN406_01670.
(5) Enoylglutaryl-[acp] methyl ester <=> Glutaryl-[acp] methyl ester. Enoylglutaryl-[acp] methyl ester + NADPH + H+ <=> Glutaryl-[acp] methyl ester + NADP+ (R10118, EC 1.3.1.10). Catalysed by enoyl-[acyl-carrier protein] reductase I: fabI1, fabI2.
(6) Glutaryl-[acp] methyl ester <=> 3-Ketopimeloyl-[acp] methyl ester. Glutaryl-[acp] methyl ester + Malonyl-[acyl-carrier protein] <=> 3-Ketopimeloyl-[acp] methyl ester + CO2 + Acyl-carrier protein (R10119, EC 2.3.1.179, 2.3.1.41). Catalysed by 3-oxoacyl-[acyl-carrier-protein] synthase I: fabB; 3-oxoacyl-[acyl-carrier-protein] synthase II: fabF, BN406_01668, BN406_01669.
(7) 3-Ketopimeloyl-[acp] methyl ester <=> 3-Hydroxypimeloyl-[acp] methyl ester. 3-Ketopimeloyl-[acp] methyl ester + NADPH + H+ <=> 3-Hydroxypimeloyl-[acp] methyl ester + NADP+ (R10120, EC 1.1.1.100). Catalysed by 3-oxoacyl-[acyl-carrier protein] reductase: nodG, BN406_01391, BN406_02869, BN406_03494, BN406_03670, BN406_03731, BN406_03760, BN406_03856, BN406_03879, BN406_04355, BN406_06191, BN406_06222, BN406_06762.
(8) 3-Hydroxypimeloyl-[acp] methyl ester <=> Enoylpimeloyl-[acp] methyl ester. 3-Hydroxypimeloyl-[acp] methyl ester <=> Enoylpimeloyl-[acp] methyl ester + H2O (R10121, EC 4.2.1.59). Catalysed by 3-hydroxyacyl-[acyl-carrier-protein] dehydratase: fabZ, BN406_01670.
(9) Enoylpimeloyl-[acp] methyl ester <=> Pimeloyl-[acyl-carrier protein] methyl ester. Enoylpimeloyl-[acp] methyl ester + NADPH + H+ <=> Pimeloyl-[acyl-carrier protein] methyl ester + NADP+ (R10122, EC 1.3.1.10). Catalysed by enoyl-[acyl-carrier protein] reductase I: fabI1, fabI2.
(10) Pimeloyl-[acyl-carrier protein] methyl ester <=> Pimeloyl-[acyl-carrier protein]. Reaction R09725. No gene is listed for this step.

## Reaction sequence 73 (genes listed for only part of it)
(1) Phenylacetic acid <=> Phenylacetyl-CoA. Reaction R02539. No gene is listed for this step.
(2) Phenylacetyl-CoA <=> 2-(1,2-Epoxy-1,2-dihydrophenyl)acetyl-CoA. Phenylacetyl-CoA + Oxygen + NADPH + H+ <=> 2-(1,2-Epoxy-1,2-dihydrophenyl)acetyl-CoA + H2O + NADP+ (R09838, EC 1.14.13.149). Catalysed by ring-1,2-phenylacetyl-CoA epoxidase subunit PaaA: paaA (BN406_05148); ring-1,2-phenylacetyl-CoA epoxidase subunit PaaB: paaB (BN406_05149); ring-1,2-phenylacetyl-CoA epoxidase subunit PaaC: paaC (BN406_05150); ring-1,2-phenylacetyl-CoA epoxidase subunit PaaD: paaD (BN406_05151); ring-1,2-phenylacetyl-CoA epoxidase subunit PaaE: paaE (BN406_05152).
(3) 2-(1,2-Epoxy-1,2-dihydrophenyl)acetyl-CoA <=> 2-Oxepin-2(3H)-ylideneacetyl-CoA (R09837, EC 5.3.3.18). Catalysed by 2-(1,2-epoxy-1,2-dihydrophenyl)acetyl-CoA isomerase: paaG (BN406_05155).
(4) 2-Oxepin-2(3H)-ylideneacetyl-CoA <=> 3-Oxo-5,6-dehydrosuberyl-CoA semialdehyde. 2-Oxepin-2(3H)-ylideneacetyl-CoA + H2O <=> 3-Oxo-5,6-dehydrosuberyl-CoA semialdehyde (R09836, EC 3.3.2.12). Catalysed by oxepin-CoA hydrolase / 3-oxo-5,6-dehydrosuberyl-CoA semialdehyde dehydrogenase: paaZ (BN406_05153).
(5) 3-Oxo-5,6-dehydrosuberyl-CoA semialdehyde <=> 3-Oxo-5,6-dehydrosuberyl-CoA. 3-Oxo-5,6-dehydrosuberyl-CoA semialdehyde + NADP+ + H2O <=> 3-Oxo-5,6-dehydrosuberyl-CoA + NADPH + H+ (R09820, EC 1.2.1.91). Catalysed by oxepin-CoA hydrolase / 3-oxo-5,6-dehydrosuberyl-CoA semialdehyde dehydrogenase: paaZ.
(6) 3-Oxo-5,6-dehydrosuberyl-CoA <=> 5-Carboxy-2-pentenoyl-CoA. 3-Oxo-5,6-dehydrosuberyl-CoA + CoA <=> 5-Carboxy-2-pentenoyl-CoA + Acetyl-CoA (R09839, EC 2.3.1.223). Catalysed by 2-(1,2-epoxy-1,2-dihydrophenyl)acetyl-CoA isomerase: paaG.
(7) 5-Carboxy-2-pentenoyl-CoA <=> (3S)-3-Hydroxyadipyl-CoA. 5-Carboxy-2-pentenoyl-CoA + H2O <=> (3S)-3-Hydroxyadipyl-CoA (R06942, EC 4.2.1.17). Catalysed by enoyl-CoA hydratase: fadB1; 3-hydroxyacyl-CoA dehydrogenase / enoyl-CoA hydratase / 3-hydroxybutyryl-CoA epimerase: fadB.
(8) (3S)-3-Hydroxyadipyl-CoA <=> 3-Oxoadipyl-CoA. (3S)-3-Hydroxyadipyl-CoA + NAD+ <=> 3-Oxoadipyl-CoA + NADH + H+ (R06941, EC 1.1.1.157, 1.1.1.35). Catalysed by 3-hydroxybutyryl-CoA dehydrogenase: hbdA (BN406_02503); 3-hydroxyacyl-CoA dehydrogenase / enoyl-CoA hydratase / 3-hydroxybutyryl-CoA epimerase: fadB.
(9) 3-Oxoadipyl-CoA <=> Succinyl-CoA. Reaction R00829. No gene is listed for this step.

## Reaction sequence 74 (genes listed for only part of it)
(1) Chorismate <=> 4-Hydroxybenzoate. Reaction R01302. No gene is listed for this step.
(2) 4-Hydroxybenzoate + all-trans-Polyprenyl diphosphate <=> 4-Hydroxy-3-polyprenylbenzoate. all-trans-Polyprenyl diphosphate + 4-Hydroxybenzoate <=> 4-Hydroxy-3-polyprenylbenzoate + Diphosphate (R05000, EC 2.5.1.39). Catalysed by 4-hydroxybenzoate polyprenyltransferase: coq2 (BN406_00518).
(3) 4-Hydroxy-3-polyprenylbenzoate <=> 2-Polyprenylphenol. 2-Polyprenylphenol + CO2 <=> 4-Hydroxy-3-polyprenylbenzoate (R04985, EC 4.1.1.98). Catalysed by 4-hydroxy-3-polyprenylbenzoate decarboxylase: ubiD (BN406_04423); flavin prenyltransferase: BN406_03997, BN406_04422, BN406_06523.
(4) 2-Polyprenylphenol <=> 2-Polyprenyl-6-hydroxyphenol. 2-Polyprenylphenol + Prephenate + Acceptor <=> 2-Polyprenyl-6-hydroxyphenol + Phenylpyruvate + CO2 + Reduced acceptor (R13439, EC 1.97.1.15). Catalysed by 2-(all-trans-polyprenyl)phenol 6-hydroxylase (prephenate) UbiU: BN406_04425; 2-(all-trans-polyprenyl)phenol 6-hydroxylase (prephenate) UbiV: BN406_04426.
(5) 2-Polyprenyl-6-hydroxyphenol <=> 2-Polyprenyl-6-methoxyphenol. 2-Polyprenyl-6-hydroxyphenol + S-Adenosyl-L-methionine <=> 2-Polyprenyl-6-methoxyphenol + S-Adenosyl-L-homocysteine (R08769, EC 2.1.1.222). Catalysed by 2-polyprenyl-6-hydroxyphenyl methylase / 3-demethylubiquinone-9 3-methyltransferase: ubiG (BN406_02473).
(6) 2-Polyprenyl-6-methoxyphenol <=> 2-Methoxy-6-all-trans-polyprenyl-1,4-benzoquinol. 2-Polyprenyl-6-methoxyphenol + Prephenate + Acceptor <=> 2-Methoxy-6-all-trans-polyprenyl-1,4-benzoquinol + Phenylpyruvate + CO2 + Reduced acceptor (R13440, EC 1.97.1.15). Catalysed by 2-(all-trans-polyprenyl)phenol 6-hydroxylase (prephenate) UbiU: BN406_04425; 2-(all-trans-polyprenyl)phenol 6-hydroxylase (prephenate) UbiV: BN406_04426.
(7) 2-Methoxy-6-all-trans-polyprenyl-1,4-benzoquinol <=> 5-Methoxy-2-methyl-3-(all-trans-polyprenyl)benzene-1,4-diol. S-Adenosyl-L-methionine + 2-Methoxy-6-all-trans-polyprenyl-1,4-benzoquinol <=> S-Adenosyl-L-homocysteine + 5-Methoxy-2-methyl-3-(all-trans-polyprenyl)benzene-1,4-diol (R09737, EC 2.1.1.201). Catalysed by demethylmenaquinone methyltransferase / 2-methoxy-6-polyprenyl-1,4-benzoquinol methylase: ubiE (BN406_03496).
(8) 5-Methoxy-2-methyl-3-(all-trans-polyprenyl)benzene-1,4-diol <=> 3-Demethylubiquinol. 5-Methoxy-2-methyl-3-(all-trans-polyprenyl)benzene-1,4-diol + Prephenate + Acceptor <=> 3-Demethylubiquinol + Phenylpyruvate + CO2 + Reduced acceptor (R13441, EC 1.97.1.15). Catalysed by 2-(all-trans-polyprenyl)phenol 6-hydroxylase (prephenate) UbiU: BN406_04425; 2-(all-trans-polyprenyl)phenol 6-hydroxylase (prephenate) UbiV: BN406_04426.
(9) 3-Demethylubiquinol <=> Ubiquinol. S-Adenosyl-L-methionine + 3-Demethylubiquinol <=> S-Adenosyl-L-homocysteine + Ubiquinol (R12657, EC 2.1.1.64). Catalysed by 2-polyprenyl-6-hydroxyphenyl methylase / 3-demethylubiquinone-9 3-methyltransferase: ubiG.

## Reaction sequence 75
(1) L-Glutamine <=> Carbamoyl phosphate. 2 ATP + L-Glutamine + HCO3- + H2O <=> 2 ADP + Orthophosphate + L-Glutamate + Carbamoyl phosphate (R00575, EC 6.3.5.5). Catalysed by carbamoyl-phosphate synthase large subunit: carB (BN406_01309), BN406_05921; carbamoyl-phosphate synthase small subunit: carA (BN406_02171).
(2) Carbamoyl phosphate <=> N-Carbamoyl-L-aspartate. Carbamoyl phosphate + L-Aspartate <=> Orthophosphate + N-Carbamoyl-L-aspartate (R01397, EC 2.1.3.2). Catalysed by aspartate carbamoyltransferase catalytic subunit: pyrB (BN406_01038).
(3) N-Carbamoyl-L-aspartate <=> (S)-Dihydroorotate. (S)-Dihydroorotate + H2O <=> N-Carbamoyl-L-aspartate (R01993, EC 3.5.2.3). Catalysed by dihydroorotase: pyrC1 (BN406_00128), pyrC3 (BN406_01037).
(4) (S)-Dihydroorotate <=> Orotate. (S)-Dihydroorotate + Quinone <=> Orotate + Hydroquinone (R01868, EC 1.3.5.2). Catalysed by dihydroorotate dehydrogenase: pyrD (BN406_00183).
(5) Orotate + 5-Phospho-alpha-D-ribose 1-diphosphate <=> Orotidine 5'-phosphate. Orotidine 5'-phosphate + Diphosphate <=> Orotate + 5-Phospho-alpha-D-ribose 1-diphosphate (R01870, EC 2.4.2.10). Catalysed by orotate phosphoribosyltransferase: pyrE (BN406_00129).
(6) Orotidine 5'-phosphate <=> UMP. Orotidine 5'-phosphate <=> UMP + CO2 (R00965, EC 4.1.1.23). Catalysed by orotidine-5'-phosphate decarboxylase: pyrF (BN406_03463).

## Reaction sequence 76
(1) UDP <=> dUDP. Reaction R02018 (nrd), as in step 7 of reaction sequence 70.
(2) dUDP <=> dUTP. Reaction R02331 (ndk), as in step 8 of reaction sequence 70.
(3) dUTP <=> dUMP. dUTP + H2O <=> dUMP + Diphosphate (R02100, EC 3.6.1.23). Catalysed by dUTP diphosphatase: dut (BN406_03476).
(4) dUMP <=> dTMP. dUMP + 5,10-Methylenetetrahydrofolate <=> Dihydrofolate + dTMP (R02101, EC 2.1.1.45). Catalysed by thymidylate synthase: thyA (BN406_01950).
(5) dTMP <=> dTDP. ATP + dTMP <=> ADP + dTDP (R02094, EC 2.7.4.9). Catalysed by dTMP kinase: tmk (BN406_01339).
(6) dTDP <=> dTTP. ATP + dTDP <=> ADP + dTTP (R02093, EC 2.7.4.6). Catalysed by nucleoside-diphosphate kinase: ndk.

## Reaction sequence 77 (genes listed for only part of it)
(1) D-Erythrose 4-phosphate <=> 4-Phospho-D-erythronate. Reaction R01825. No gene is listed for this step.
(2) 4-Phospho-D-erythronate <=> 2-Oxo-3-hydroxy-4-phosphobutanoate. Reaction R04210. No gene is listed for this step.
(3) 2-Oxo-3-hydroxy-4-phosphobutanoate <=> O-Phospho-4-hydroxy-L-threonine. O-Phospho-4-hydroxy-L-threonine + 2-Oxoglutarate <=> 2-Oxo-3-hydroxy-4-phosphobutanoate + L-Glutamate (R05085, EC 2.6.1.52). Catalysed by phosphoserine aminotransferase: serC.
(4) O-Phospho-4-hydroxy-L-threonine <=> 2-Amino-3-oxo-4-phosphonooxybutyrate. O-Phospho-4-hydroxy-L-threonine + NAD+ <=> 2-Amino-3-oxo-4-phosphonooxybutyrate + NADH + H+ (R05681, EC 1.1.1.262). Catalysed by 4-hydroxythreonine-4-phosphate dehydrogenase: pdxA1 (BN406_00885), pdxA3 (BN406_05235).
(5) 2-Amino-3-oxo-4-phosphonooxybutyrate <=> 3-Amino-2-oxopropyl phosphate. 2-Amino-3-oxo-4-phosphonooxybutyrate <=> 3-Amino-2-oxopropyl phosphate + CO2 (R07406, EC 1.1.1.262). Catalysed by 4-hydroxythreonine-4-phosphate dehydrogenase: pdxA1, pdxA3.
(6) 3-Amino-2-oxopropyl phosphate <=> Pyridoxine phosphate. 3-Amino-2-oxopropyl phosphate + 1-Deoxy-D-xylulose 5-phosphate <=> Pyridoxine phosphate + Orthophosphate + 2 H2O (R05838, EC 2.6.99.2). Catalysed by pyridoxine 5-phosphate synthase: pdxJ (BN406_01907).
(7) Pyridoxine phosphate <=> Pyridoxal phosphate. Pyridoxine phosphate + Oxygen <=> Hydrogen peroxide + Pyridoxal phosphate (R00278, EC 1.4.3.5). Catalysed by pyridoxamine 5'-phosphate oxidase: pdxH (BN406_00550), pdxH (BN406_06687).

## Reaction sequence 78 (genes listed for only part of it)
(1) Sulfur-carrier protein <=> Adenylyl-[sulfur-carrier protein]. Reaction R07459. No gene is listed for this step.
(2) Adenylyl-[sulfur-carrier protein] <=> Thiocarboxy-[sulfur-carrier protein]. Reaction R07461. No gene is listed for this step.
(3) New starting compound: Glycine <=> Iminoglycine. Glycine + Oxygen <=> Iminoglycine + Hydrogen peroxide (R07463, EC 1.4.3.19). Catalysed by glycine oxidase: thiO (BN406_05180), BN406_05502.
(4) 1-Deoxy-D-xylulose 5-phosphate + Iminoglycine + Thiocarboxy-[sulfur-carrier protein] <=> 2-[(2R,5Z)-2-Carboxy-4-methylthiazol-5(2H)-ylidene]ethyl phosphate. 1-Deoxy-D-xylulose 5-phosphate + Iminoglycine + Thiocarboxy-[sulfur-carrier protein] <=> 2-[(2R,5Z)-2-Carboxy-4-methylthiazol-5(2H)-ylidene]ethyl phosphate + Sulfur-carrier protein + 2 H2O (R10247, EC 2.8.1.10). Catalysed by thiazole synthase: thiG (BN406_05178).
(5) 2-[(2R,5Z)-2-Carboxy-4-methylthiazol-5(2H)-ylidene]ethyl phosphate <=> 2-(2-Carboxy-4-methylthiazol-5-yl)ethyl phosphate. Reaction R09977. No gene is listed for this step.
(6) New starting compound: Aminoimidazole ribotide <=> 4-Amino-2-methyl-5-(phosphooxymethyl)pyrimidine. Aminoimidazole ribotide + S-Adenosyl-L-methionine <=> 4-Amino-2-methyl-5-(phosphooxymethyl)pyrimidine + 5'-Deoxyadenosine + L-Methionine + Formate + CO (R03472, EC 4.1.99.17). Catalysed by phosphomethylpyrimidine synthase: thiC (BN406_05181).
(7) 4-Amino-2-methyl-5-(phosphooxymethyl)pyrimidine <=> 4-Amino-5-hydroxymethyl-2-methylpyrimidine diphosphate. ATP + 4-Amino-2-methyl-5-(phosphooxymethyl)pyrimidine <=> ADP + 4-Amino-5-hydroxymethyl-2-methylpyrimidine diphosphate (R04509, EC 2.7.4.7). Catalysed by hydroxymethylpyrimidine/phosphomethylpyrimidine kinase: thiD (BN406_05582).
(8) 4-Amino-5-hydroxymethyl-2-methylpyrimidine diphosphate + 2-(2-Carboxy-4-methylthiazol-5-yl)ethyl phosphate <=> Thiamin monophosphate. 4-Amino-5-hydroxymethyl-2-methylpyrimidine diphosphate + 2-(2-Carboxy-4-methylthiazol-5-yl)ethyl phosphate <=> Thiamin monophosphate + Diphosphate + CO2 (R10712, EC 2.5.1.3). Catalysed by thiamine-phosphate pyrophosphorylase: thiE2 (BN406_02638), thiE (BN406_05177).
(9) Thiamin monophosphate <=> Thiamin diphosphate. Reaction R00617. No gene is listed for this step.

## Reaction sequence 79 (genes listed for only part of it)
(1) Oxaloacetate + Propanoyl-CoA <=> 2-Methylcitrate. Reaction R00931. No gene is listed for this step.
(2) 2-Methylcitrate <=> 2-Methyl-trans-aconitate. Reaction R11263. No gene is listed for this step.
(3) 2-Methyl-trans-aconitate <=> (Z)-But-2-ene-1,2,3-tricarboxylate. Reaction R11264. No gene is listed for this step.
(4) (Z)-But-2-ene-1,2,3-tricarboxylate <=> (2S,3R)-3-Hydroxybutane-1,2,3-tricarboxylate. (2S,3R)-3-Hydroxybutane-1,2,3-tricarboxylate <=> (Z)-But-2-ene-1,2,3-tricarboxylate + H2O (R04425, EC 4.2.1.99). Catalysed by aconitate hydratase A / 2-methylisocitrate dehydratase: acnA.
(5) (2S,3R)-3-Hydroxybutane-1,2,3-tricarboxylate <=> Succinate. (2S,3R)-3-Hydroxybutane-1,2,3-tricarboxylate <=> Pyruvate + Succinate (R00409, EC 4.1.3.30). Catalysed by isocitrate/methylisocitrate lyase: aceA.
(6) Succinate <=> Fumarate. Reaction R02164 (sdhA, sdhB, sdhC, sdhD), as in step 8 of reaction sequence 5.
(7) Fumarate <=> (S)-Malate. Reaction R01082 (fumC), as in step 9 of reaction sequence 5.
(8) (S)-Malate <=> Oxaloacetate. Reaction R00342 (mdh), as in step 10 of reaction sequence 5.

## Reaction sequence 80 (genes listed for only part of it)
(1) L-Glutamate <=> 4-Aminobutanoate. Reaction R00261. No gene is listed for this step.
(2) 4-Aminobutanoate <=> Succinate semialdehyde. 4-Aminobutanoate + 2-Oxoglutarate <=> Succinate semialdehyde + L-Glutamate (R01648, EC 2.6.1.19). Catalysed by 4-aminobutyrate aminotransferase: puuE (BN406_05806). Alternatively: 4-Aminobutanoate + Pyruvate <=> Succinate semialdehyde + L-Alanine (R10178, EC 2.6.1.96). Catalysed by 4-aminobutyrate---pyruvate transaminase: GABA-TP3 (BN406_04030), GABA-TP3 (BN406_06293).
(3) Succinate semialdehyde <=> Succinate. Succinate semialdehyde + NAD+ + H2O <=> Succinate + NADH + H+ (R00713, EC 1.2.1.16). Catalysed by succinate-semialdehyde dehydrogenase / glutarate-semialdehyde dehydrogenase: gabD (BN406_03150), gabD1 (BN406_04033), gabD3 (BN406_04224), gabD5 (BN406_04759), gabD7 (BN406_04937), gabD1 (BN406_05807), BN406_06294, gabD (BN406_06688). Alternatively: Succinate semialdehyde + NADP+ + H2O <=> Succinate + NADPH + H+ (R00714, EC 1.2.1.16, 1.2.1.79). Catalysed by succinate-semialdehyde dehydrogenase / glutarate-semialdehyde dehydrogenase: gabD, gabD1, gabD3, gabD5, gabD7, BN406_06294.

## Reaction sequence 81
(1) Sulfate <=> Adenylyl sulfate. ATP + Sulfate <=> Diphosphate + Adenylyl sulfate (R00529, EC 2.7.7.4). Catalysed by bifunctional enzyme CysN/CysC: nodQ (BN406_04266), nodQ (BN406_05924); sulfate adenylyltransferase subunit 1: cysN (BN406_00598); sulfate adenylyltransferase subunit 2: cysD (BN406_00599), nodP (BN406_04265), nodP (BN406_05925).
(2) Adenylyl sulfate <=> 3'-Phosphoadenylyl sulfate. ATP + Adenylyl sulfate <=> ADP + 3'-Phosphoadenylyl sulfate (R00509, EC 2.7.1.25). Catalysed by bifunctional enzyme CysN/CysC: nodQ.
(3) 3'-Phosphoadenylyl sulfate <=> Sulfite. Thioredoxin + 3'-Phosphoadenylyl sulfate <=> Thioredoxin disulfide + Sulfite + Adenosine 3',5'-bisphosphate (R02021, EC 1.8.4.8). Catalysed by phosphoadenosine phosphosulfate reductase: cysH (BN406_00600).
(4) Sulfite <=> Hydrogen sulfide. Hydrogen sulfide + 3 NADP+ + 3 H2O <=> Sulfite + 3 NADPH + 3 H+ (R00858, EC 1.8.1.2). Catalysed by sulfite reductase (NADPH) hemoprotein beta-component: BN406_01202.

## Reaction sequence 82 (genes listed for only part of it)
(1) D-Ribulose 5-phosphate <=> D-Arabinose 5-phosphate. D-Arabinose 5-phosphate <=> D-Ribulose 5-phosphate (R01530, EC 5.3.1.13). Catalysed by arabinose-5-phosphate isomerase: BN406_00207, BN406_06123.
(2) D-Arabinose 5-phosphate <=> 3-Deoxy-D-manno-octulosonate 8-phosphate. 3-Deoxy-D-manno-octulosonate 8-phosphate + Orthophosphate <=> Phosphoenolpyruvate + D-Arabinose 5-phosphate + H2O (R03254, EC 2.5.1.55). Catalysed by 2-dehydro-3-deoxyphosphooctonate aldolase (KDO 8-P synthase): kdsA (BN406_01174).
(3) 3-Deoxy-D-manno-octulosonate 8-phosphate <=> 3-Deoxy-D-manno-octulosonate. Reaction R03350. No gene is listed for this step.
(4) 3-Deoxy-D-manno-octulosonate <=> CMP-3-deoxy-D-manno-octulosonate. CTP + 3-Deoxy-D-manno-octulosonate <=> Diphosphate + CMP-3-deoxy-D-manno-octulosonate (R03351, EC 2.7.7.38). Catalysed by 3-deoxy-manno-octulosonate cytidylyltransferase (CMP-KDO synthetase): kdsB (BN406_03354).

## Reaction sequence 83 (genes listed for only part of it)
(1) L-Valine <=> 3-Methyl-2-oxobutanoic acid. Reaction R01214 (ilvE2, ilvE), as in step 5 of reaction sequence 6.
(2) 3-Methyl-2-oxobutanoic acid <=> 2-Dehydropantoate. 5,10-Methylenetetrahydrofolate + 3-Methyl-2-oxobutanoic acid + H2O <=> Tetrahydrofolate + 2-Dehydropantoate (R01226, EC 2.1.2.11). Catalysed by 3-methyl-2-oxobutanoate hydroxymethyltransferase: panB (BN406_01984), BN406_06057.
(3) 2-Dehydropantoate <=> (R)-Pantoate. Reaction R02472. No gene is listed for this step.
(4) New starting compound: L-Aspartate <=> beta-Alanine. Reaction R00489. No gene is listed for this step.
(5) (R)-Pantoate + beta-Alanine <=> Pantothenate. ATP + (R)-Pantoate + beta-Alanine <=> AMP + Diphosphate + Pantothenate (R02473, EC 6.3.2.1). Catalysed by pantoate--beta-alanine ligase: panC (BN406_01985).

## Reaction sequence 84 (genes listed for only part of it)
(1) Pyruvate <=> (R)-2-Methylmalate. Reaction R07399. No gene is listed for this step.
(2) (R)-2-Methylmalate <=> 2-Methylmaleate. (R)-2-Methylmalate <=> 2-Methylmaleate + H2O (R03896, EC 4.2.1.35). Catalysed by 3-isopropylmalate/(R)-2-methylmalate dehydratase large subunit: leuC; 3-isopropylmalate/(R)-2-methylmalate dehydratase small subunit: leuD.
(3) 2-Methylmaleate <=> D-erythro-3-Methylmalate. 2-Methylmaleate + H2O <=> D-erythro-3-Methylmalate (R03898, EC 4.2.1.35). Catalysed by 3-isopropylmalate/(R)-2-methylmalate dehydratase large subunit: leuC; 3-isopropylmalate/(R)-2-methylmalate dehydratase small subunit: leuD.
(4) D-erythro-3-Methylmalate <=> 2-Oxobutanoate. 2-Oxobutanoate + CO2 + NADH + H+ <=> D-erythro-3-Methylmalate + NAD+ (R00994, EC 1.1.1.85). Catalysed by 3-isopropylmalate dehydrogenase: leuB.

## Reaction sequence 85 (genes listed for only part of it)
(1) Hydroxyproline <=> cis-4-Hydroxy-D-proline (R03296, EC 5.1.1.8). Catalysed by 4-hydroxyproline epimerase: BN406_06398.
(2) cis-4-Hydroxy-D-proline <=> 1-Pyrroline-4-hydroxy-2-carboxylate. Reaction R11428. No gene is listed for this step.
(3) 1-Pyrroline-4-hydroxy-2-carboxylate <=> 2,5-Dioxopentanoate. 1-Pyrroline-4-hydroxy-2-carboxylate + H2O <=> 2,5-Dioxopentanoate + Ammonia (R02280, EC 3.5.4.22). Catalysed by 1-pyrroline-4-hydroxy-2-carboxylate deaminase: BN406_06407.
(4) 2,5-Dioxopentanoate <=> 2-Oxoglutarate. 2,5-Dioxopentanoate + NADP+ + H2O <=> 2-Oxoglutarate + NADPH + H+ (R00264, EC 1.2.1.26, 1.2.1.3). Catalysed by aldehyde dehydrogenase (NAD+): BN406_02352, BN406_03510, BN406_03712, aldA (BN406_04757), BN406_05853; 2,5-dioxopentanoate dehydrogenase: aldH (BN406_06404).

## Reaction sequence 86 (genes listed for only part of it)
(1) 5-(2-Hydroxyethyl)-4-methylthiazole <=> 4-Methyl-5-(2-phosphooxyethyl)thiazole. Reaction R04448. No gene is listed for this step.
(2) New starting compound: 4-Amino-5-hydroxymethyl-2-methylpyrimidine <=> 4-Amino-2-methyl-5-(phosphooxymethyl)pyrimidine. ATP + 4-Amino-5-hydroxymethyl-2-methylpyrimidine <=> ADP + 4-Amino-2-methyl-5-(phosphooxymethyl)pyrimidine (R03471, EC 2.7.1.49). Catalysed by hydroxymethylpyrimidine/phosphomethylpyrimidine kinase: thiD.
(3) 4-Amino-2-methyl-5-(phosphooxymethyl)pyrimidine <=> 4-Amino-5-hydroxymethyl-2-methylpyrimidine diphosphate. Reaction R04509 (thiD), as in step 7 of reaction sequence 78.
(4) 4-Amino-5-hydroxymethyl-2-methylpyrimidine diphosphate + 4-Methyl-5-(2-phosphooxyethyl)thiazole <=> Thiamin monophosphate. 4-Amino-5-hydroxymethyl-2-methylpyrimidine diphosphate + 4-Methyl-5-(2-phosphooxyethyl)thiazole <=> Diphosphate + Thiamin monophosphate (R03223, EC 2.5.1.3). Catalysed by thiamine-phosphate pyrophosphorylase: thiE2, thiE.

## Reaction sequence 87 (genes listed for only part of it)
(1) D-Glucose 1-phosphate <=> CDP-glucose. CTP + D-Glucose 1-phosphate <=> Diphosphate + CDP-glucose (R00956, EC 2.7.7.33). Catalysed by glucose-1-phosphate cytidylyltransferase: rfbF (BN406_05437).
(2) CDP-glucose <=> CDP-4-dehydro-6-deoxy-D-glucose. CDP-glucose <=> CDP-4-dehydro-6-deoxy-D-glucose + H2O (R02426, EC 4.2.1.45). Catalysed by CDP-glucose 4,6-dehydratase: ddhB (BN406_05436).
(3) CDP-4-dehydro-6-deoxy-D-glucose <=> CDP-4-dehydro-3,6-dideoxy-D-glucose. Reaction R03391 or R03392. No gene is listed for this step.
(4) CDP-4-dehydro-3,6-dideoxy-D-glucose <=> CDP-3,6-dideoxy-D-glucose. Reaction R04265. No gene is listed for this step.
(5) CDP-3,6-dideoxy-D-glucose <=> CDP-3,6-dideoxy-D-mannose (R04266, EC 5.1.3.10). Catalysed by CDP-paratose 2-epimerase: tyv (BN406_06422).

## Reaction sequence 88 (genes listed for only part of it)
(1) UDP-N-acetyl-alpha-D-glucosamine <=> UDP-2-acetamido-2,6-dideoxy-beta-L-arabino-hexos-4-ulose. UDP-N-acetyl-alpha-D-glucosamine <=> UDP-2-acetamido-2,6-dideoxy-beta-L-arabino-hexos-4-ulose + H2O (R09697, EC 4.2.1.115). Catalysed by UDP-N-acetylglucosamine 4,6-dehydratase: rkpL (BN406_06056).
(2) UDP-2-acetamido-2,6-dideoxy-beta-L-arabino-hexos-4-ulose <=> UDP-4-amino-4,6-dideoxy-N-acetyl-beta-L-altrosamine. Reaction R09825. No gene is listed for this step.
(3) UDP-4-amino-4,6-dideoxy-N-acetyl-beta-L-altrosamine <=> UDP-2,4-bis(acetamido)-2,4,6-trideoxy-beta-L-altropyranose. Reaction R09842. No gene is listed for this step.
(4) UDP-2,4-bis(acetamido)-2,4,6-trideoxy-beta-L-altropyranose <=> 2,4-Bis(acetamido)-2,4,6-trideoxy-beta-L-altropyranose. UDP-2,4-bis(acetamido)-2,4,6-trideoxy-beta-L-altropyranose + H2O <=> 2,4-Bis(acetamido)-2,4,6-trideoxy-beta-L-altropyranose + UDP (R09834, EC 3.6.1.57). Catalysed by UDP-2,4-diacetamido-2,4,6-trideoxy-beta-L-altropyranose hydrolase: rkpO (BN406_06053).
(5) 2,4-Bis(acetamido)-2,4,6-trideoxy-beta-L-altropyranose <=> Pseudaminic acid. Reaction R09841. No gene is listed for this step.
(6) Pseudaminic acid <=> CMP-pseudaminic acid. Pseudaminic acid + CTP <=> CMP-pseudaminic acid + Diphosphate (R09843, EC 2.7.7.81). Catalysed by pseudaminic acid cytidylyltransferase: rkpN (BN406_06054).

## Reaction sequence 89 (genes listed for only part of it)
(1) 1,6-Anhydro-N-acetyl-beta-muramate <=> N-Acetylmuramic acid 6-phosphate. ATP + 1,6-Anhydro-N-acetyl-beta-muramate + H2O <=> ADP + N-Acetylmuramic acid 6-phosphate (R12755, EC 2.7.1.170). Catalysed by anhydro-N-acetylmuramic acid kinase: anmK (BN406_01480).
(2) N-Acetylmuramic acid 6-phosphate <=> N-Acetylmuramate. Reaction R11785. No gene is listed for this step.

The pathway described above: Metabolic pathways - Sinorhizobium meliloti Rm41
KEGG pathway smi01100
